Pyrimidine metabolism - Allobosea sp. F3-2
KEGG pathway bof00240
Organism: Allobosea sp. F3-2 (Prokaryotes > Bacteria > Alphaproteobacteria > Allobosea)
Genes are placed on KEGG's reference pathway by orthology. The organism may not use every step.
Class: Metabolism > Nucleotide metabolism

[Pyrimidine ribonucleotide biosynthesis, UMP => UDP/UTP,CDP/CTP (module M00052, complete in this genome)]
Step 1: UMP <=> UDP. ATP + UMP <=> ADP + UDP (R00158, EC 2.7.4.22). Catalysed by uridylate kinase: FQV39_02285.
Step 2: UDP <=> UTP. ATP + UDP <=> ADP + UTP (R00156, EC 2.7.4.6). Catalysed by nucleoside-diphosphate kinase: FQV39_07540.
Step 3: UTP => CTP. ATP + UTP + Ammonia <=> ADP + Orthophosphate + CTP (R00571, EC 6.3.4.2). Catalysed by CTP synthase: FQV39_03565. Alternatively: ATP + UTP + L-Glutamine + H2O <=> ADP + Orthophosphate + CTP + L-Glutamate (R00573, EC 6.3.4.2). Catalysed by CTP synthase: FQV39_03565.
Step 4: CTP <=> CDP. ATP + CDP <=> ADP + CTP (R00570, EC 2.7.4.6). Catalysed by nucleoside-diphosphate kinase: FQV39_07540.

[De novo pyrimidine biosynthesis, glutamine (+ PRPP) => UMP (module M00051, partly present)]
Step 1: L-Glutamine => Carbamoyl phosphate. 2 ATP + L-Glutamine + HCO3- + H2O <=> 2 ADP + Orthophosphate + L-Glutamate + Carbamoyl phosphate (R00575, EC 6.3.5.5). Catalysed by carbamoyl-phosphate synthase large subunit: carB (FQV39_27390); carbamoyl-phosphate synthase small subunit: carA (FQV39_27460).
Step 2: Carbamoyl phosphate => N-Carbamoyl-L-aspartate. Carbamoyl phosphate + L-Aspartate <=> Orthophosphate + N-Carbamoyl-L-aspartate (R01397, EC 2.1.3.2). Catalysed by aspartate carbamoyltransferase catalytic subunit: FQV39_07660, FQV39_08860.
Step 3: N-Carbamoyl-L-aspartate <=> (S)-Dihydroorotate. (S)-Dihydroorotate + H2O <=> N-Carbamoyl-L-aspartate (R01993, EC 3.5.2.3). Catalysed by dihydroorotase: FQV39_26110, FQV39_07650, pyrC (FQV39_02945), FQV39_11395.
Step 4: (S)-Dihydroorotate <=> Orotate. (S)-Dihydroorotate + Quinone <=> Orotate + Hydroquinone (R01868, EC 1.3.5.2). Catalysed by dihydroorotate dehydrogenase: FQV39_13380. Alternatively: (S)-Dihydroorotate + NAD+ <=> Orotate + H+ + NADH (R01869, EC 1.3.1.14). Catalysed by dihydroorotate dehydrogenase electron transfer subunit: FQV39_02960; dihydroorotate dehydrogenase (NAD+) catalytic subunit: FQV39_02955.
Step 5: Orotate + 5-Phospho-alpha-D-ribose 1-diphosphate <=> Orotidine 5'-phosphate. Orotidine 5'-phosphate + Diphosphate <=> Orotate + 5-Phospho-alpha-D-ribose 1-diphosphate (R01870, EC 2.4.2.10). Catalysed by orotate phosphoribosyltransferase: FQV39_21410, FQV39_02940.
Step 6: Orotidine 5'-phosphate => UMP. Orotidine 5'-phosphate <=> UMP + CO2 (R00965, EC 4.1.1.23). Catalysed by orotidine-5'-phosphate decarboxylase: pyrF (FQV39_13910).

[Pyrimidine deoxyribonucleotide biosynthesis, UDP => dTTP (module M00938, partly present)]
Step 1: UDP => dUDP. dUDP + Thioredoxin disulfide + H2O <=> Thioredoxin + UDP (R02018, EC 1.17.4.1). Catalysed by ribonucleoside-diphosphate reductase alpha chain: FQV39_04405.
Step 2: dUDP <=> dUTP. ATP + dUDP <=> ADP + dUTP (R02331, EC 2.7.4.6). Catalysed by nucleoside-diphosphate kinase: FQV39_07540.
Step 3: dUTP => dUMP. dUTP + H2O <=> dUMP + Diphosphate (R02100, EC 3.6.1.23). Catalysed by dUTP diphosphatase: FQV39_19165.
Step 4: dUMP => dTMP. dUMP + 5,10-Methylenetetrahydrofolate <=> Dihydrofolate + dTMP (R02101, EC 2.1.1.45). Catalysed by thymidylate synthase: FQV39_28330.
Step 5: dTMP => dTDP. ATP + dTMP <=> ADP + dTDP (R02094, EC 2.7.4.9). Catalysed by dTMP kinase: FQV39_03000.
Step 6: dTDP <=> dTTP. ATP + dTDP <=> ADP + dTTP (R02093, EC 2.7.4.6). Catalysed by nucleoside-diphosphate kinase: FQV39_07540.

[Pyrimidine degradation, uracil => beta-alanine, thymine => 3-aminoisobutanoate (module M00046, partly present)]
Step 1: Uracil <=> 5,6-Dihydrouracil. Reaction R00978 or R00977. No gene is listed for this step.
Step 2: 5,6-Dihydrouracil <=> 3-Ureidopropionate. 5,6-Dihydrouracil + H2O <=> 3-Ureidopropionate (R02269, EC 3.5.2.2). Catalysed by dihydropyrimidinase: hydA (FQV39_21355), hydA (FQV39_05080), hydA (FQV39_17095).
Step 3: 3-Ureidopropionate => beta-Alanine. 3-Ureidopropionate + H2O <=> beta-Alanine + CO2 + Ammonia (R00905, EC 3.5.1.6). Catalysed by beta-ureidopropionase / N-carbamoyl-L-amino-acid hydrolase: FQV39_02950, FQV39_11425, FQV39_21310, FQV39_17085, FQV39_21815.
Step 4: New starting compound: Thymine <=> (R)-5,6-Dihydrothymine. Reaction R01415 or R11026. No gene is listed for this step.
Step 5: (R)-5,6-Dihydrothymine <=> (R)-3-Ureidoisobutyrate. (R)-5,6-Dihydrothymine + H2O <=> (R)-3-Ureidoisobutyrate (R03055, EC 3.5.2.2). Catalysed by dihydropyrimidinase: hydA.
Step 6: (R)-3-Ureidoisobutyrate => (R)-3-Amino-2-methylpropanoate. (R)-3-Ureidoisobutyrate + H2O <=> (R)-3-Amino-2-methylpropanoate + CO2 + Ammonia (R04666, EC 3.5.1.6). Catalysed by beta-ureidopropionase / N-carbamoyl-L-amino-acid hydrolase: FQV39_02950, FQV39_11425, FQV39_21310, FQV39_17085, FQV39_21815.

[Deoxyribonucleotide biosynthesis, ADP/GDP/CDP/UDP => dATP/dGTP/dCTP/dUTP (module M00053, partly present)]
Step 1: ADP => dADP. dADP + Thioredoxin disulfide + H2O <=> Thioredoxin + ADP (R02017, EC 1.17.4.1). Catalysed by ribonucleoside-diphosphate reductase alpha chain: FQV39_04405.
Step 2: dADP => dATP. ATP + dADP <=> ADP + dATP (R01137, EC 2.7.4.6). Catalysed by nucleoside-diphosphate kinase: FQV39_07540.
Step 3: New starting compound: GDP => dGDP. dGDP + Thioredoxin disulfide + H2O <=> GDP + Thioredoxin (R02019, EC 1.17.4.1). Catalysed by ribonucleoside-diphosphate reductase alpha chain: FQV39_04405.
Step 4: dGDP => dGTP. ATP + dGDP <=> ADP + dGTP (R01857, EC 2.7.4.6). Catalysed by nucleoside-diphosphate kinase: FQV39_07540.
Step 5: New starting compound: CDP => dCDP. dCDP + Thioredoxin disulfide + H2O <=> Thioredoxin + CDP (R02024, EC 1.17.4.1). Catalysed by ribonucleoside-diphosphate reductase alpha chain: FQV39_04405.
Step 6: dCDP <=> dCTP. ATP + dCDP <=> ADP + dCTP (R02326, EC 2.7.4.6). Catalysed by nucleoside-diphosphate kinase: FQV39_07540.
Step 7: New starting compound: UDP => dUDP. Reaction R02018 (FQV39_04405), as in step 1 of module M00938.
Step 8: dUDP <=> dUTP. Reaction R02331 (FQV39_07540), as in step 2 of module M00938.

[Further reactions]
  (Z)-3-Ureidoacrylate peracid => (Z)-3-Peroxyaminoacrylate. (Z)-3-Ureidoacrylate peracid + H2O <=> (Z)-3-Peroxyaminoacrylate + Carbamate (R09947, EC 3.5.1.110). Catalysed by ureidoacrylate peracid hydrolase: FQV39_31045.
  Aminoacrylate => 3-Oxopropanoate. Aminoacrylate + H2O <=> 3-Oxopropanoate + Ammonia (R09983, EC 3.5.1.-). Catalysed by aminoacrylate hydrolase: FQV39_16120.
  Uracil => UMP. UMP + Diphosphate <=> Uracil + 5-Phospho-alpha-D-ribose 1-diphosphate (R00966, EC 2.4.2.9). Catalysed by uracil phosphoribosyltransferase: FQV39_12055.
  UMP => Uridine. UMP + H2O <=> Uridine + Orthophosphate (R00963, EC 3.1.3.5). Catalysed by 5'/3'-nucleotidase: surE (FQV39_01715); 5'-nucleotidase / UDP-sugar diphosphatase: FQV39_21430.
  dUMP => dUDP. ATP + dUMP <=> ADP + dUDP (R02098, EC 2.7.4.9). Catalysed by dTMP kinase: FQV39_03000.
  dUMP => Deoxyuridine. dUMP + H2O <=> Deoxyuridine + Orthophosphate (R02102, EC 3.1.3.5, 3.1.3.89). Catalysed by 5'/3'-nucleotidase: surE; 5'-nucleotidase: FQV39_26095; 5'-nucleotidase / UDP-sugar diphosphatase: FQV39_21430.
  Deoxyuridine <=> Uracil. Deoxyuridine + Orthophosphate <=> Uracil + 2-Deoxy-D-ribose 1-phosphate (R02484, EC 2.4.2.4). Catalysed by thymidine phosphorylase: deoA (FQV39_19065).
  dTMP => Thymidine. dTMP + H2O <=> Thymidine + Orthophosphate (R01569, EC 3.1.3.5, 3.1.3.89). Catalysed by 5'/3'-nucleotidase: surE; 5'-nucleotidase: FQV39_26095; 5'-nucleotidase / UDP-sugar diphosphatase: FQV39_21430.
  Thymidine <=> Thymine + 2-Deoxy-D-ribose 1-phosphate. Thymidine + Orthophosphate <=> Thymine + 2-Deoxy-D-ribose 1-phosphate (R01570, EC 2.4.2.4). Catalysed by thymidine phosphorylase: deoA.
  dTTP => dTMP. dTTP + H2O <=> dTMP + Diphosphate (R11323, EC 3.6.1.9, 3.6.1.-). Catalysed by nucleoside triphosphate diphosphatase: mazG (FQV39_03085); nucleoside triphosphate pyrophosphatase: FQV39_09445, FQV39_19705.
  Ureidoacrylate => Aminoacrylate + Carbamate. Ureidoacrylate + H2O <=> Aminoacrylate + Carbamate (R09980, EC 3.5.1.110). Catalysed by ureidoacrylate peracid hydrolase: FQV39_31045.
  UTP => UMP. UTP + H2O <=> UMP + Diphosphate (R00662, EC 3.6.1.9, 3.6.1.-). Catalysed by nucleoside triphosphate diphosphatase: mazG; nucleoside triphosphate pyrophosphatase: FQV39_09445, FQV39_19705.
  CTP => CMP. CTP + H2O <=> CMP + Diphosphate (R00515, EC 3.6.1.9, 3.6.1.-). Catalysed by nucleoside triphosphate diphosphatase: mazG; nucleoside triphosphate pyrophosphatase: FQV39_09445, FQV39_19705.
  Cytosine => Uracil. Cytosine + H2O <=> Uracil + Ammonia (R00974, EC 3.5.4.1). Catalysed by cytosine/creatinine deaminase: FQV39_25495.
  CMP => Cytidine. CMP + H2O <=> Cytidine + Orthophosphate (R00511, EC 3.1.3.5). Catalysed by 5'/3'-nucleotidase: surE; 5'-nucleotidase / UDP-sugar diphosphatase: FQV39_21430.
  CMP <=> CDP. ATP + CMP <=> ADP + CDP (R00512, EC 2.7.4.25). Catalysed by CMP/dCMP kinase: FQV39_18130.
  dCMP => Deoxycytidine. dCMP + H2O <=> Deoxycytidine + Orthophosphate (R01664, EC 3.1.3.5, 3.1.3.89). Catalysed by 5'/3'-nucleotidase: surE; 5'-nucleotidase: FQV39_26095; 5'-nucleotidase / UDP-sugar diphosphatase: FQV39_21430.
  dCMP <=> dCDP. ATP + dCMP <=> ADP + dCDP (R01665, EC 2.7.4.25). Catalysed by CMP/dCMP kinase: FQV39_18130.
  2'-Deoxy-5-hydroxymethylcytidine-5'-diphosphate => 2'-Deoxy-5-hydroxymethylcytidine-5'-triphosphate. 2'-Deoxy-5-hydroxymethylcytidine-5'-diphosphate + ATP <=> 2'-Deoxy-5-hydroxymethylcytidine-5'-triphosphate + ADP (R00139, EC 2.7.4.6). Catalysed by nucleoside-diphosphate kinase: FQV39_07540.
  Deoxycytidine => Deoxyuridine. Deoxycytidine + H2O <=> Deoxyuridine + Ammonia (R02485, EC 3.5.4.5). Catalysed by cytidine deaminase: FQV39_19080.
  dCTP => dUTP. dCTP + H2O <=> dUTP + Ammonia (R02325, EC 3.5.4.13). Catalysed by dCTP deaminase: FQV39_19385.
  Cytidine => Uridine. Cytidine + H2O <=> Uridine + Ammonia (R01878, EC 3.5.4.5). Catalysed by cytidine deaminase: FQV39_19080.
  5-Methylcytosine => Thymine. 5-Methylcytosine + H2O <=> Thymine + Ammonia (R01411, EC 3.5.4.1). Catalysed by cytosine/creatinine deaminase: FQV39_25495.
  2',3'-Cyclic UMP => 3'-UMP. 2',3'-Cyclic UMP + H2O <=> 3'-UMP (R03538, EC 3.1.4.16). Catalysed by 2',3'-cyclic-nucleotide 2'-phosphodiesterase / 3'-nucleotidase: FQV39_08850; 2',3'-cyclic-nucleotide 2'-phosphodiesterase: FQV39_25960.
  3'-UMP => Uridine. 3'-UMP + H2O <=> Uridine + Orthophosphate (R01877, EC 3.1.3.6). Catalysed by 2',3'-cyclic-nucleotide 2'-phosphodiesterase / 3'-nucleotidase: FQV39_08850; 5'/3'-nucleotidase: surE.
  2',3'-Cyclic CMP => 3'-CMP. 2',3'-Cyclic CMP + H2O <=> 3'-CMP (R03929, EC 3.1.4.16). Catalysed by 2',3'-cyclic-nucleotide 2'-phosphodiesterase / 3'-nucleotidase: FQV39_08850; 2',3'-cyclic-nucleotide 2'-phosphodiesterase: FQV39_25960.
  3'-CMP => Cytidine. 3'-CMP + H2O <=> Cytidine + Orthophosphate (R02370, EC 3.1.3.6). Catalysed by 2',3'-cyclic-nucleotide 2'-phosphodiesterase / 3'-nucleotidase: FQV39_08850; 5'/3'-nucleotidase: surE.

[Compounds on the reference map, across all species]
UDP; DNA; RNA; CMP; CTP; L-Glutamine; UTP; Urea; beta-Alanine; UMP; Uracil; CDP; 5-Phospho-alpha-D-ribose 1-diphosphate; Carbamoyl phosphate; Thymine; Thymidine; 3-Oxopropanoate; dCMP; Orotate; Uridine; (S)-Dihydroorotate; dTDP; dTMP; dUMP; Cytosine; Malonate; 5,6-Dihydrouracil; N-Carbamoyl-L-aspartate; dCTP; dTTP; dUTP; Cytidine; Deoxyuridine; 2-Deoxy-D-ribose 1-phosphate; dCDP; Barbiturate; Deoxycytidine; 3',5'-Cyclic CMP; 3-Hydroxypropanoate; Orotidine 5'-phosphate; Pseudouridine 5'-phosphate; (R)-3-Amino-2-methylpropanoate; dUDP; 3'-UMP; Carbamate; Pseudouridine; Methylmalonate; 2',3'-Cyclic CMP; 2',3'-Cyclic UMP; 5-Methylcytosine; 3-Ureidopropionate; 5-Hydroxymethyldeoxycytidylate; 5-Methylbarbiturate; 3'-CMP; P1,P4-Bis(5'-uridyl) tetraphosphate; 2'-Deoxy-5-hydroxymethylcytidine-5'-diphosphate; 2'-Deoxy-5-hydroxymethylcytidine-5'-triphosphate; 3-Oxo-3-ureidopropanoate; (Z)-3-Ureidoacrylate peracid; (Z)-3-Peroxyaminoacrylate; Aminoacrylate; Ureidoacrylate; 3-Oxo-3-ureidoisobutyrate; (R)-5,6-Dihydrothymine; (R)-3-Ureidoisobutyrate; 3',5'-Cyclic UMP

[Modules complete in this genome]
  Pyrimidine ribonucleotide biosynthesis, UMP => UDP/UTP,CDP/CTP (M00052)

[Related pathways]
  Pentose phosphate pathway; Arginine biosynthesis; Alanine, aspartate and glutamate metabolism; Valine, leucine and isoleucine degradation; beta-Alanine metabolism
